A KEGG organism pathway
Organism: Halomonas sp. A40-4 (Prokaryotes > Bacteria > other Gammaproteobacteria > Halomonas)
The steps and any description are KEGG's general ones. This genome's genes are matched to them by orthology.
Only part of this genome's gene assignments is listed here.

Interactions and regulation (reference wiring, genes placed by orthology)
* Key: -> activation, -| inhibition, => induced expression, =| repressed expression, --- binding, -+- dissociation, ..> indirect effect, -/- lost interaction, ... state change.
* lpxA -> KDO2-lipid A

Genes
* lpxA (IT895_02565): UDP-N-acetylglucosamine acyltransferase [K00677; EC 2.3.1.129]
* IT895_11280: N-acetylmuramoyl-L-alanine amidase [K01448; EC 3.5.1.28]
* IT895_06600: efflux RND transporter periplasmic adaptor subunit [K03585]
* IT895_13095: efflux RND transporter periplasmic adaptor subunit [K03585]

The pathway described above: Cationic antimicrobial peptide (CAMP) resistance - Halomonas sp. A40-4
KEGG pathway hspe01503
Class: Human Diseases > Drug resistance: antimicrobial
